Phenylalanine, tyrosine and tryptophan biosynthesis in Pseudomonas putida KT2440
Subsystem of cdm-EX_zn2_e1-no_metals_zincContext_Model (extrevaro/e-merlin), a genome-scale metabolic model of Pseudomonas putida KT2440. It holds 7 reactions and 8 genes.
The model file names no subsystems; reactions are grouped by the subsystem or pathway that their identifiers have in BiGG, VMH, KEGG or MetaCyc, so a group may be only a fragment of its pathway.

reaction | equation | compartment | EC | gene rule | PMID
PRAIi_copy1: Phosphoribosylanthranilate isomerase (irreversible) | N-(5-Phospho-D-ribosyl)anthranilate => 1-(2-Carboxyphenylamino)-1-deoxy-D-ribulose 5-phosphate | cytosol | 5.3.1.24 | PP_1995 | -
PSCVT_copy1: 3-phosphoshikimate 1-carboxyvinyltransferase | Phosphoenolpyruvate + Shikimate 5-phosphate <=> 5-O-(1-Carboxyvinyl)-3-phosphoshikimate + Phosphate | cytosol | 2.5.1.19 | PP_1770 | -
QUIDH: Quinate dehydrogenase  pyrroloquinoline quinone | Pyrroloquinoline-quinone + Quinate => 3-Dehydroquinate + Reduced pyrroloquinoline-quinone | cytosol | 1.1.5.8, 1.1.99.25 | PP_3569 | -
DHQTi_copy1: 3-dehydroquinate dehydratase, irreversible | 3-Dehydroquinate <=> 3-Dehydroshikimate + H2O | cytosol | 4.2.1.10 | PP_0560 or PP_2407 or PP_3003 | -
QUIDHy: Quinate dehydrogenase  NADP | NADP+ + Quinate <=> 3-Dehydroquinate + H+ + NADPH | cytosol | - | PP_2406 or PP_3002 | -
DHQTi_copy2: 3-dehydroquinate dehydratase, irreversible | 3-Dehydroquinate => 3-Dehydroshikimate + H2O | cytosol | 4.2.1.10 | PP_0560 or PP_2407 or PP_3003 | -
PRAIi_copy2: Phosphoribosylanthranilate isomerase (irreversible) | N-(5-Phospho-D-ribosyl)anthranilate => 1-(2-Carboxyphenylamino)-1-deoxy-D-ribulose 5-phosphate | cytosol | 5.3.1.24 | PP_1995 | -